One subsystem of filtered-Reactions.tbl (DriesClose/Validation-PaRMMoSaHN), a genome-scale metabolic model of an organism or community that the file does not name: 9 reactions and 8 genes.

- ATP + PRPP -> PPi + H+ + Phosphoribosyl-ATP in the cytosol. 1-(5-phospho-D-ribosyl)-ATP:diphosphate phospho-alpha-D-ribosyl-transferase (EC 2.4.2.17), encoded by BCPNCO_04945.
- H2O + L-histidinol-phosphate -> Phosphate + L-Histidinol in the cytosol. L-Histidinol-phosphate phosphohydrolase (EC 3.1.3.15), encoded by BCPNCO_13975.
- H2O + 2 NAD + L-Histidinol -> 3 H+ + 2 NADH + L-Histidine in the cytosol. L-Histidinol:NAD+ oxidoreductase (EC 1.1.1.23), encoded by BCPNCO_04950.
- NAD + L-Histidinol <-> H+ + NADH + L-Histidinal in the cytosol. L-Histidinol:NAD+ oxidoreductase (EC 1.1.1.23), encoded by BCPNCO_04950.
- H2O + NAD + L-Histidinal -> 2 H+ + NADH + L-Histidine in the cytosol. L-Histidinal:NAD+ oxidoreductase (EC 1.1.1.23), encoded by BCPNCO_04950.
- 2-Oxoglutarate + L-histidinol-phosphate <-> L-Glutamate + imidazole acetol-phosphate in the cytosol. 5-Amino-2-oxopentanoate:2-oxoglutarate aminotransferase (EC 2.6.1.9), encoded by BCPNCO_15480.
- 2 H+ + L-Glutamate + D-erythro-imidazol-glycerol-phosphate + AICAR <-> L-Glutamine + phosphoribulosylformimino-AICAR-phosphate in the cytosol. Imidazole-glycerol-3-phosphate synthase (EC 4.3.2.10), encoded by BCPNCO_04960 and BCPNCO_04970.
- H+ + phosphoribosylformiminoaicar-phosphate <-> phosphoribulosylformimino-AICAR-phosphate in the cytosol. N-(5'-Phospho-D-ribosylformimino)-5-amino-1- (5''-phospho-D-ribosyl)-4-imidazolecarboxamide ketol-isomerase (EC 5.3.1.16), encoded by BCPNCO_04965.
- D-erythro-imidazol-glycerol-phosphate -> H2O + imidazole acetol-phosphate in the cytosol. D-erythro-1-(Imidazol-4-yl)glycerol 3-phosphate hydro-lyase (EC 4.2.1.19), encoded by BCPNCO_04955.

Subsystem: L-histidine biosynthesis